One subsystem of Path2Models BMID000000140824, a genome-scale metabolic model of Bacillus thuringiensis (strain Al Hakam): 19 reactions and 21 genes.
The model assigns no subsystems; reactions are grouped by the KEGG pathway of their KEGG reaction, so a group may be only a fragment of its pathway. Arrows are two-way because the pipeline did not curate directions.

1. protoheme IX farnesyltransferase, EC 2.5.1.-
   H2O + heme b + Farnesyl diphosphate ⇌ diphosphate(3-) + ferroheme o  (intracellular)
   Genes: BALH_3573

2. R07412
   ferroheme o ⇌ heme a  (intracellular)
   Genes: BALH_3574

3. L-glutamate:tRNA(Glu) ligase (AMP-forming), EC 6.1.1.17, 6.1.1.24
   ATP + L-glutamate + tRNA(Glu) ⇌ diphosphate(3-) + AMP + L-glutamyl-tRNA(Glu)  (intracellular)
   Genes: BALH_0087

4. L-glutamate-semialdehyde: NADP+ oxidoreductase(L-glutamyl-tRNA(Glu)-forming), EC 1.2.1.70
   H(+) + NADPH + L-glutamyl-tRNA(Glu) ⇌ (S)-4-amino-5-oxopentanoic acid zwitterion + NADP(+) + tRNA(Glu)  (intracellular)
   Genes: BALH_4059

5. (S)-4-Amino-5-oxopentanoate 4,5-aminomutase, EC 5.4.3.8
   5-aminolevulinate ⇌ (S)-4-amino-5-oxopentanoic acid zwitterion  (intracellular)
   Genes: BALH_0464 or BALH_4054

6. protoheme ferro-lyase (protoporphyrin-forming), EC 4.99.1.1
   2 H(+) + heme b ⇌ Fe(2+) + Protoporphyrin  (intracellular)
   Genes: BALH_0951 or BALH_1018

7. Fe(II):oxygen oxidoreductase, EC 1.16.3.1
   4 H(+) + 4 Fe(2+) + dioxygen ⇌ 4 Fe(3+) + 2 H2O  (intracellular)
   Genes: BALH_4587

8. S-Adenosyl-L-methionine:uroporphyrin-III C-methyltransferase, EC 4.99.1.4
   H(+) + 2 H(+) + siroheme ⇌ Fe(2+) + sirohydrochlorin  (intracellular)
   Genes: BALH_1283 or BALH_1903

9. S-Adenosyl-L-methionine:uroporphyrin-III C-methyltransferase, EC 1.3.1.76, 2.1.1.107
   H(+) + NADH(2-) + sirohydrochlorin ⇌ NAD(+) + dihydrosirohydrochlorin  (intracellular)
   Genes: BALH_1283 or BALH_1903

10. S-adenosyl-L-methionine:uroporphyrin-III C-methyltransferase, EC 2.1.1.107
   H(+) + 2 S-adenosyl-L-homocysteine + dihydrosirohydrochlorin ⇌ 2 S-adenosyl-L-methionine + uroporphyrinogen III(8-)  (intracellular)
   Genes: BALH_1281 or BALH_1905

11. coproporphyrinogen-III:S-adenosyl-L-methionine oxidoreductase(decarboxylating), EC 1.3.99.22
   2 CO(2) + 2 5'-deoxyadenosine + protoporphyrinogen(2-) + 2 L-methionine zwitterion ⇌ 2 S-adenosyl-L-methionine + coproporphyrinogen III(4-)  (intracellular)
   Genes: BALH_0789 or BALH_3907

12. Uroporphyrinogen-III carboxy-lyase, EC 4.1.1.37
   4 H(+) + uroporphyrinogen III(8-) ⇌ 4 CO(2) + coproporphyrinogen III(4-)  (intracellular)
   Genes: BALH_0950

13. Uroporphyrinogen I carboxy-lyase, EC 4.1.1.37
   4 H(+) + uroporphyrinogen I ⇌ 4 CO(2) + coproporphyrinogen I  (intracellular)
   Genes: BALH_0950

14. Coproporphyrinogen:oxygen oxidoreductase(decarboxylating), EC 1.3.3.3
   2 H(+) + dioxygen + coproporphyrinogen III(4-) ⇌ 2 CO(2) + 2 H2O + protoporphyrinogen(2-)  (intracellular)
   Genes: BALH_0789 or BALH_3907

15. protoporphyrinogen-IX:oxygen oxidoreductase, EC 1.3.3.4
   3 hydrogen peroxide + Protoporphyrin ⇌ protoporphyrinogen(2-) + 3 dioxygen  (intracellular)
   Genes: BALH_0952 or BALH_2156

16. protoporphyrinogen IX:menaquinone oxidoreductase, EC 1.3.5.3
   Protoporphyrin + 3 Menaquinol ⇌ protoporphyrinogen(2-) + 3 Menaquinone  (intracellular)
   Genes: BALH_0952 or BALH_2156

17. Hydroxymethylbilane hydro-lyase(cyclizing), EC 4.2.1.75
   H2O + uroporphyrinogen III(8-) ⇌ preuroporphyrinogen(8-)  (intracellular)
   Genes: BALH_1905 or BALH_4056

18. porphobilinogen:(4-[2-carboxyethyl]-3-[carboxymethyl]pyrrol-2-yl)methyltransferase (hydrolysing), EC 2.5.1.61, 4.2.1.24, 4.3.1.8
   H2O + 4 porphobilinogen(1-) ⇌ 4 NH4(+) + preuroporphyrinogen(8-)  (intracellular)
   Genes: BALH_4057

19. 5-aminolevulinate hydro-lyase (adding 5-aminolevulinate and cyclizing; porphobilinogen-forming), EC 4.2.1.24
   H(+) + 2 H2O + porphobilinogen(1-) ⇌ 2 5-aminolevulinate  (intracellular)
   Genes: BALH_4055

Genes: BALH_0789, BALH_3907, BALH_3573, BALH_0951, BALH_1018, BALH_4587, BALH_0952, BALH_2156, BALH_0950, BALH_1905, BALH_4056, BALH_1281, BALH_4057, BALH_4055, BALH_0464, BALH_4054, BALH_4059, BALH_1283, BALH_1903, BALH_3574, BALH_0087

Subsystem: Porphyrin and chlorophyll metabolism